# Cardiolipin Biosynthesis CL(18:2(9Z,12Z)/18:1(9Z)/18:0/18:2(9Z,12Z)) (SMP0217432)

Organism: Homo sapiens
Category: Metabolic

## Summary
Cardiolipin (CL) is an important component of the inner mitochondrial membrane where it constitutes about 20% of the total lipid composition. It is essential for the optimal function of numerous enzymes that are involved in mitochondrial energy metabolism (Wikipedia). Cardiolipin biosynthesis occurs mainly in the mitochondria, but there also exists an alternative synthesis route for CDP-diacylglycerol that takes place in the endoplasmic reticulum. This second route may supplement this pathway. All membrane-localized enzymes are coloured dark green in the image. First, dihydroxyacetone phosphate (or glycerone phosphate) from glycolysis is used by the cytosolic enzyme glycerol-3-phosphate dehydrogenase [NAD(+)] to synthesize sn-glycerol 3-phosphate. Second, the mitochondrial outer membrane enzyme glycerol-3-phosphate acyltransferase esterifies an acyl-group to the sn-1 position of sn-glycerol 3-phosphate to form 1-acyl-sn-glycerol 3-phosphate (lysophosphatidic acid or LPA). Third, the enzyme 1-acyl-sn-glycerol-3-phosphate acyltransferase converts LPA into phosphatidic acid (PA or 1,2-diacyl-sn-glycerol 3-phosphate) by esterifying an acyl-group to the sn-2 position of the glycerol backbone. PA is then transferred to the inner mitochondrial membrane to continue cardiolipin synthesis. Fourth, magnesium-dependent phosphatidate cytidylyltransferase catalyzes the conversion of PA into CDP-diacylglycerol. Fifth, CDP-diacylglycerol--glycerol-3-phosphate 3-phosphatidyltransferase synthesizes phosphatidylglycerophosphate (PGP). Sixth, phosphatidylglycerophosphatase and protein-tyrosine phosphatase dephosphorylates PGP to form phosphatidylglycerol (PG). Last, cardiolipin synthase catalyzes the synthesis of cardiolipin by transferring a phosphatidyl group from a second CDP-diacylglycerol to PG. It requires a divalent metal cation cofactor.

## References
PMID 16678169, PMID 21173190, PMID 22409430, PMID 18238778, PMID 16460752, PMID 24549054, PMID 7772607, PMID 14702039, PMID 17974005